Pathway: Xylene degradation - Brevibacterium sp. BDJS002
KEGG pathway breb00622
Organism: Brevibacterium sp. BDJS002 (Prokaryotes > Bacteria > Actinomycetota > Brevibacterium)
Derived from the reference map by orthology, which does not show that the pathway is active here.
Only part of this genome's gene assignments is listed here.
Class: Metabolism > Xenobiotics biodegradation and metabolism

Reactions:
  p-Tolualdehyde => Toluate. p-Tolualdehyde + NADP+ + H2O <=> Toluate + NADPH + H+ (R05289, EC 1.2.1.28). Catalysed by benzaldehyde dehydrogenase (NAD): PGC08_04315.
  2-Methylbenzaldehyde => o-Toluate. 2-Methylbenzaldehyde + NADP+ + H2O <=> o-Toluate + NADPH + H+ (R05663, EC 1.2.1.28). Catalysed by benzaldehyde dehydrogenase (NAD): PGC08_04315.
  3-Methylbenzaldehyde => m-Methylbenzoate. 3-Methylbenzaldehyde + NADP+ + H2O <=> m-Methylbenzoate + NADPH + H+ (R05664, EC 1.2.1.28). Catalysed by benzaldehyde dehydrogenase (NAD): PGC08_04315.
